Amino sugar and nucleotide sugar metabolism in Crinalium epipsammum PCC 9333
Subsystem of Path2Models BMID000000142167, a genome-scale metabolic model of Crinalium epipsammum PCC 9333. It holds 36 reactions and 33 genes.
The model assigns no subsystems; reactions are grouped by the KEGG pathway of their KEGG reaction, so a group may be only a fragment of its pathway. Arrows are two-way because the pipeline did not curate directions.

- H(+) + GDP-4-dehydro-6-deoxy-alpha-D-mannose(2-) + NADPH ⇌ GDP-beta-L-fucose(2-) + NADP(+) in the intracellular. GDP-L-fucose:NADP+ 4-oxidoreductase (3,5-epimerizing) (EC 1.1.1.271), encoded by Cri9333_0121.
- H(+) + UDP-N-acetyl-3-O-(1-carboxylatovinyl)-alpha-D-glucosamine + NADPH ⇌ NADP(+) + UDP-N-acetyl-alpha-D-muramate in the intracellular. UDP-N-acetylmuramate:NADP+ oxidoreductase (EC 1.1.1.158), encoded by Cri9333_2334.
- H(+) + NADH(2-) + UDP-N-acetyl-3-O-(1-carboxylatovinyl)-alpha-D-glucosamine ⇌ UDP-N-acetyl-alpha-D-muramate + NAD(+) in the intracellular. UDP-N-acetylmuramate:NADP+ oxidoreductase (EC 1.1.1.158), encoded by Cri9333_2334.
- H2O + UDP-D-glucose(2-) + 2 NAD(+) ⇌ 3 H(+) + 2 NADH(2-) + UDP-alpha-D-glucuronate(3-) in the intracellular. UDP-glucose:NAD+ 6-oxidoreductase (EC 1.1.1.22), encoded by Cri9333_0988.
- H2O + 2 NAD(+) + UDP-N-acetyl-alpha-D-galactosamine ⇌ 2 H(+) + H(+) + 2 NADH(2-) + UDP-N-2-acetamido-2-deoxy-alpha-D-glucuronate in the intracellular. R06894 (EC 1.1.1.-), encoded by Cri9333_3497.
- UDP-alpha-D-galacturonate ⇌ UDP-alpha-D-glucuronate(3-) in the intracellular. UDP-glucuronate 4-epimerase (EC 5.1.3.6), encoded by Cri9333_3498.
- H2O + GDP-4-dehydro-6-deoxy-alpha-D-mannose(2-) ⇌ GDP-alpha-D-mannose in the intracellular. GDP-mannose 4,6-hydro-lyase (GDP-4-dehydro-6-deoxy-D-mannose-forming) (EC 4.2.1.47), encoded by Cri9333_0120.
- H(+) + GTP + alpha-D-mannose 1-phosphate(2-) ⇌ diphosphate(3-) + GDP-alpha-D-mannose in the intracellular. GTP:alpha-D-mannose-1-phosphate guanylyltransferase (EC 2.7.7.13), encoded by Cri9333_3795.
- H(+) + GDP-alpha-D-mannose + phosphate ⇌ H(+) + GDP(2-) + alpha-D-mannose 1-phosphate(2-) in the intracellular. GDP:D-mannose-1-phosphate guanylyltransferase (EC 2.7.7.22), encoded by Cri9333_3795.
- alpha-D-mannose 1-phosphate(2-) ⇌ D-mannopyranose 6-phosphate(2-) in the intracellular. D-mannose 6-phosphate 1,6-phosphomutase (EC 5.4.2.8), encoded by Cri9333_3795.
- beta-D-fructofuranose 6-phosphate(2-) ⇌ D-mannopyranose 6-phosphate(2-) in the intracellular. D-mannose-6-phosphate aldose-ketose-isomerase (EC 5.3.1.8), encoded by Cri9333_3017 or Cri9333_4669.
- H(+) + diphosphate(3-) + UDP-D-glucose(2-) ⇌ H(+) + UTP (3-) + alpha-D-glucose 1-phosphate(2-) in the intracellular. UTP:alpha-D-glucose-1-phosphate uridylyltransferase (EC 2.7.7.9), encoded by Cri9333_2669.
- alpha-D-galactose 1-phosphate(2-) + UDP-D-glucose(2-) ⇌ alpha-D-glucose 1-phosphate(2-) + UDP-alpha-D-galactose in the intracellular. UDP-glucose:alpha-D-galactose-1-phosphate uridylyltransferase (EC 2.7.7.12), encoded by Cri9333_3557.
- H(+) + diphosphate(3-) + CDP-D-glucose(2-) ⇌ H(+) + CTP(3-) + alpha-D-glucose 1-phosphate(2-) in the intracellular. CTP:alpha-D-glucose-1-phosphate cytidylyltransferase (EC 2.7.7.33), encoded by Cri9333_3404.
- H(+) + ATP + alpha-D-glucose 1-phosphate(2-) ⇌ diphosphate(3-) + ADP-D-glucose in the intracellular. ATP:alpha-D-glucose-1-phosphate adenylyltransferase (EC 2.7.7.27), encoded by Cri9333_0157.
- H(+) + diphosphate(3-) + UDP-N-acetyl-alpha-D-glucosamine(2-) ⇌ H(+) + UTP (3-) + N-acetyl-alpha-D-glucosamine 1-phosphate(2-) in the intracellular. UTP:N-acetyl-alpha-D-glucosamine-1-phosphate uridylyltransferase (EC 2.7.7.23), encoded by Cri9333_1259.
- H(+) + CoA + N-acetyl-alpha-D-glucosamine 1-phosphate(2-) ⇌ acetyl-CoA(4-) + alpha-D-glucosamine 1-phosphate(1-) in the intracellular. Acetyl-CoA:D-glucosamine-1-phosphate N-acetyltransferase (EC 2.3.1.157), encoded by Cri9333_1259.
- H(+) + CoA + N-acetyl-D-glucosamine 6-phosphate ⇌ acetyl-CoA(4-) + 2-ammonio-2-deoxy-D-glucopyranose 6-phosphate(1-) in the intracellular. acetyl-CoA:D-glucosamine-6-phosphate N-acetyltransferase (EC 2.3.1.4), encoded by Cri9333_4603.
- L-glutamine zwitterion + beta-D-fructofuranose 6-phosphate(2-) ⇌ 2-ammonio-2-deoxy-D-glucopyranose 6-phosphate(1-) + L-glutamate in the intracellular. L-glutamine:D-fructose-6-phosphate isomerase (deaminating) (EC 2.6.1.16), encoded by Cri9333_0264 or Cri9333_4499.
- H2O + 2-ammonio-2-deoxy-D-glucopyranose 6-phosphate(1-) ⇌ NH4(+) + beta-D-fructofuranose 6-phosphate(2-) in the intracellular. D-glucosamine-6-phosphate aminohydrolase (ketol isomerizing) (EC 3.5.99.6), encoded by Cri9333_4499 or Cri9333_0264.
- beta-D-fructofuranose 6-phosphate(2-) ⇌ alpha-D-glucose 6-phosphate(2-) in the intracellular. alpha-D-Glucose 6-phosphate ketol-isomerase (EC 5.3.1.9), encoded by Cri9333_2119.
- H(+) + alpha-D-glucose 6-phosphate(2-) + ADP ⇌ ATP + alpha-D-glucose in the intracellular. ATP:alpha-D-glucose 6-phosphotransferase (EC 2.7.1.1, 2.7.1.2), encoded by Cri9333_3389 or Cri9333_3715 or Cri9333_2695.
- an oligophosphate + alpha-D-glucose ⇌ an oligophosphate + alpha-D-glucose 6-phosphate(2-) in the intracellular. Polyphosphate:D-glucose 6-phosphotransferase (EC 2.7.1.63), encoded by Cri9333_2695 or Cri9333_3389 or Cri9333_3715.
- H(+) + ADP + beta-D-fructofuranose 6-phosphate(2-) ⇌ beta-D-fructofuranose + ATP in the intracellular. ATP:D-fructose 6-phosphotransferase (EC 2.7.1.1, 2.7.1.4), encoded by Cri9333_3303.
- H2O + N-acetyl-D-glucosamine 6-phosphate ⇌ acetate + 2-ammonio-2-deoxy-D-glucopyranose 6-phosphate(1-) in the intracellular. N-Acetyl-D-glucosamine-6-phosphate amidohydrolase (EC 3.5.1.25), encoded by Cri9333_4603.
- alpha-D-glucosamine 1-phosphate(1-) ⇌ 2-ammonio-2-deoxy-D-glucopyranose 6-phosphate(1-) in the intracellular. D-Glucosamine 1-phosphate 1,6-phosphomutase (EC 5.4.2.10, 5.4.2.2), encoded by Cri9333_1422.
- H(+) + diphosphate(3-) + UDP-alpha-D-galactose ⇌ H(+) + UTP (3-) + alpha-D-galactose 1-phosphate(2-) in the intracellular. UTP:alpha-D-galactose-1-phosphate uridylyltransferase (EC 2.7.7.10), encoded by Cri9333_3557.
- H(+) + alpha-D-galactose 1-phosphate(2-) + ADP ⇌ ATP + D-galactopyranose in the intracellular. ATP:D-galactose 1-phosphotransferase (EC 2.7.1.6), encoded by Cri9333_3553.
- UDP-D-glucose(2-) ⇌ UDP-alpha-D-galactose in the intracellular. UDP-glucose 4-epimerase (EC 5.1.3.2), encoded by Cri9333_2775 or Cri9333_3042 or Cri9333_3540.
- H2O + UDP-N-acetyl-alpha-D-glucosamine(2-) ⇌ H(+) + UDP + N-acetyl-alpha-D-mannosamine in the intracellular. UDP-N-acetyl-D-glucosamine 2-epimerase (EC 3.2.1.-, 3.2.1.183, 5.1.3.14), encoded by Cri9333_2087.
- H2O + UDP-alpha-D-6-sulfoquinovose ⇌ UDP-D-glucose(2-) + HSO(3)(-) in the intracellular. UDP-6-sulfo-6-deoxyglucose sulfohydrolase (EC 3.13.1.1), encoded by Cri9333_1164.
- UDP-N-acetyl-alpha-D-glucosamine(2-) ⇌ UDP-N-acetyl-alpha-D-mannosamine in the intracellular. UDP-N-acetyl-D-glucosamine 2-epimerase (EC 5.1.3.14), encoded by Cri9333_2087.
- UDP-N-acetyl-alpha-D-glucosamine(2-) + phosphoenolpyruvate ⇌ UDP-N-acetyl-3-O-(1-carboxylatovinyl)-alpha-D-glucosamine + phosphate in the intracellular. Phosphoenolpyruvate:UDP-N-acetyl-D-glucosamine 1-carboxyvinyl-transferase (EC 2.5.1.7), encoded by Cri9333_3568.
- N-acetyl-D-glucosamine 6-phosphate ⇌ N-acetyl-D-mannosamine-6-phosphate in the intracellular. N-Acetyl-D-glucosamine 6-phosphate 2-epimerase (EC 5.1.3.9), encoded by Cri9333_3655.
- (R)-lactate + N-acetyl-D-glucosamine 6-phosphate ⇌ N-acetyl-beta-muramate 6-phosphate + H2O in the intracellular. N-acetylmuramate 6-phosphate hydro-lyase (N-acetyl-D-glucosamine 6-phosphate forming) (EC 4.2.1.126), encoded by Cri9333_4460.
- CDP-4-dehydro-6-deoxy-D-glucose(2-) + H2O ⇌ CDP-D-glucose(2-) in the intracellular. CDPglucose 4,6-hydro-lyase (EC 4.2.1.45), encoded by Cri9333_3403.